AGORA2 Streptococcus mutans TCI 96: Lysine metabolism
Organism: Streptococcus mutans TCI 96
10 reactions and 10 genes.

- N2-Acetyl-L-aminoadipyl-delta-phosphate + NADPH → N2-Acetyl-L-aminoadipate semialdehyde + NADP+ + phosphate in the cytosol. Lysine biosynthesis AAA pathway 2/AcetylCoA to Lysine, encoded by K5M_RS0104225 or WP_002264294.1.
- 2-Oxoglutarate + N6-Acetyl-LL-2,6-diaminoheptanedioate ⇌ N Acetyl L 2 amino 6 oxopimelate + L-glutamate in the cytosol. Acetyl-L,L-diaminopimelate aminotransferase (EC 2.6.1.-), encoded by K5M_RS0100145.
- H2O + NAD+ + L-saccharopinate(1-) ⇌ L-allysine + L-glutamate + H+ + NADH in the cytosol. N6-(L-1,3-Dicarboxypropyl)-L-lysine:NAD+ oxidoreductase, encoded by I6L88_RS03120 [WP_002268538.1].
- H2O + Lysopine + NADP+ ⇌ H+ + L-lysine + NADPH + Pyruvate in the cytosol. N2-(D-1-carboxylethyl)-L-lysine:NADP+ oxidoreductase (L-lysine-forming), encoded by K5M_RS0108330 or WP_002268892.1.
- L-Aspartate 4-semialdehyde + Pyruvate → 2,3-Dihydrodipicolinate + 2 H2O + H+ in the cytosol. dihydrodipicolinate synthase (EC 4.3.3.7), no gene assigned.
- 2,3-Dihydrodipicolinate + H+ + NADPH → NADP+ + 2,3,4,5-Tetrahydrodipicolinate in the cytosol. dihydrodipicolinate reductase (NADPH) (EC 1.3.1.26), no gene assigned.
- H2O + N6-Acetyl-LL-2,6-diaminoheptanedioate → LL-2,6-Diaminoheptanedioate + Acetate in the cytosol. N-acetyl-L,L-diaminopimelate deacetylase irreversible, encoded by K5M_RS0101245.
- LL-2,6-Diaminoheptanedioate ⇌ meso-2,6-Diaminoheptanedioate in the cytosol. diaminopimelate epimerase (EC 5.1.1.7), encoded by I6L88_RS05240 [WP_002261952.1].
- meso-2,6-Diaminoheptanedioate + H+ → CO2 + L-lysine in the cytosol. diaminopimelate decarboxylase (EC 4.1.1.20), encoded by WP_019323755.1 or K5M_RS0107295.
- L-2-Amino-6-oxopimelate → H2O + H+ + 2,3,4,5-Tetrahydrodipicolinate in the cytosol. L-2-Amino-6-oxopimelate conversion to 2,3,4,5-Tetrahydrodipicolinate (spontaneous), no gene assigned.